AGORA2 Proteus mirabilis WGLW4: Fatty acid synthesis
Organism: Proteus mirabilis WGLW4
124 reactions and 15 genes.
Reactions are grouped by the subsystem they have in other AGORA2 strains.

reaction | equation | compartment | EC | gene rule | PMID
2-methylpropionyl-ACPmalonyl-[acyl-carrier-protein] C-acyltransferase (decarboxylating) | 2-methylpropionyl-ACP,isobutyryl-ACP + proton + Malonyl-[acyl-carrier protein] -> 4-methyl-3-oxo-pentanoyl-ACP + acyl carrier protein + Carbon dioxide | cytoplasm | 2.3.1.41 | HMPREF1310_RS11645 and (HMPREF1310_RS11625 or HMPREF1310_RS01915) | -
4-methyl-3-oxo-pentanoyl-ACPNADP+ oxidoreductase | 4-methyl-3-oxo-pentanoyl-ACP + proton + Nicotinamide adenine dinucleotide phosphate - reduced <-> 4-methyl-3-hydroxy-pentanoyl-ACP + Nicotinamide adenine dinucleotide phosphate | cytoplasm | 1.1.1.100 | HMPREF1310_RS01895 or HMPREF1310_RS11635 or HMPREF1310_RS00500 | -
acyl-[acyl-carrier-protein] synthetase  (n-C12:0) | acyl carrier protein + ATP + laurate -> AMP + Dodecanoyl-ACP (n-C12:0ACP) + Diphosphate | cytoplasm | 6.2.1.20 | - | -
3-oxoacyl-[acyl-carrier-protein] synthase (n-C14:0) | Dodecanoyl-ACP (n-C12:0ACP) + proton + Malonyl-[acyl-carrier protein] -> 3-Oxotetradecanoyl-[acyl-carrier protein] + acyl carrier protein + Carbon dioxide | cytoplasm | 2.3.1.41 | ((HMPREF1310_RS11625 or HMPREF1310_RS01915) and HMPREF1310_RS11645) or HMPREF1310_RS06770 | -
3-oxoacyl-[acyl-carrier-protein] reductase (n-C14:0) | 3-Oxotetradecanoyl-[acyl-carrier protein] + proton + Nicotinamide adenine dinucleotide phosphate - reduced <-> (R)-3-Hydroxytetradecanoyl-[acyl-carrier protein] + Nicotinamide adenine dinucleotide phosphate | cytoplasm | 1.1.1.100 | HMPREF1310_RS00500 or HMPREF1310_RS11635 or HMPREF1310_RS01895 | -
3-methylbutanoyl-ACPmalonyl-[acyl-carrier-protein] C-acyltransferase (decarboxylating) | 3-methylbutanoyl-ACP,isovaleryl-ACP + proton + Malonyl-[acyl-carrier protein] -> 5-methyl-3-oxo-hexanoyl-ACP + acyl carrier protein + Carbon dioxide | cytoplasm | 2.3.1.41 | (HMPREF1310_RS01915 or HMPREF1310_RS11625) and HMPREF1310_RS11645 | -
5-methyl-3-oxo-hexanoyl-ACPNADP+ oxidoreductase | 5-methyl-3-oxo-hexanoyl-ACP + proton + Nicotinamide adenine dinucleotide phosphate - reduced <-> 5-methyl-3-hydroxy-hexanoyl-ACP + Nicotinamide adenine dinucleotide phosphate | cytoplasm | 1.1.1.100 | HMPREF1310_RS00500 or HMPREF1310_RS11635 or HMPREF1310_RS01895 | -
5-methyl-3-hydroxy-hexanoyl-ACP hydro-lyase | 5-methyl-3-hydroxy-hexanoyl-ACP -> 5-methyl-trans-hex-2-enoyl-ACP + Water | cytoplasm | 4.2.1.59 | - | -
5-methyl-trans-hex-2-enoyl-ACPNAD+ oxidoreductase (A-specific) | 5-methyl-trans-hex-2-enoyl-ACP + proton + Nicotinamide adenine dinucleotide - reduced -> 5-methyl-hexanoyl-ACP + Nicotinamide adenine dinucleotide | cytoplasm | 1.3.1.9 | HMPREF1310_RS09125 | -
5-methyl-hexanoyl-ACPmalonyl-[acyl-carrier-protein] C-acyltransferase (decarboxylating) | 5-methyl-hexanoyl-ACP + proton + Malonyl-[acyl-carrier protein] -> 7-methyl-3-oxo-octanoyl-ACP + acyl carrier protein + Carbon dioxide | cytoplasm | 2.3.1.41 | (HMPREF1310_RS01915 or HMPREF1310_RS11625) and HMPREF1310_RS11645 | -
7-methyl-3-oxo-octanoyl-ACPNADP+ oxidoreductase | 7-methyl-3-oxo-octanoyl-ACP + proton + Nicotinamide adenine dinucleotide phosphate - reduced <-> 7-methyl-3-hydroxy-octanoyl-ACP + Nicotinamide adenine dinucleotide phosphate | cytoplasm | 1.1.1.100 | HMPREF1310_RS01895 or HMPREF1310_RS11635 or HMPREF1310_RS00500 | -
7-methyl-3-hydroxy-octanoyl-ACP hydro-lyase | 7-methyl-3-hydroxy-octanoyl-ACP -> 7-methyl-trans-oct-2-enoyl-ACP + Water | cytoplasm | 4.2.1.59 | - | -
7-methyl-trans-oct-2-enoyl-ACPNAD+ oxidoreductase (A-specific) | 7-methyl-trans-oct-2-enoyl-ACP + proton + Nicotinamide adenine dinucleotide - reduced -> 7-methyl-octanoyl-ACP + Nicotinamide adenine dinucleotide | cytoplasm | 1.3.1.9 | HMPREF1310_RS09125 | -
7-methyl-octanoyl-ACPmalonyl-[acyl-carrier-protein] C-acyltransferase (decarboxylating) | 7-methyl-octanoyl-ACP + proton + Malonyl-[acyl-carrier protein] -> 9-methyl-3-oxo-decanoyl-ACP + acyl carrier protein + Carbon dioxide | cytoplasm | 2.3.1.41 | HMPREF1310_RS11645 and (HMPREF1310_RS11625 or HMPREF1310_RS01915) | -
9-methyl-3-oxo-decanoyl-ACPNADP+ oxidoreductase | 9-methyl-3-oxo-decanoyl-ACP + proton + Nicotinamide adenine dinucleotide phosphate - reduced <-> 9-methyl-3-hydroxy-decanoyl-ACP + Nicotinamide adenine dinucleotide phosphate | cytoplasm | 1.1.1.100 | HMPREF1310_RS01895 or HMPREF1310_RS11635 or HMPREF1310_RS00500 | -
9-methyl-3-hydroxy-decanoyl-ACP hydro-lyase | 9-methyl-3-hydroxy-decanoyl-ACP -> 9-methyl-trans-dec-2-enoyl-ACP + Water | cytoplasm | 4.2.1.59 | - | -
9-methyl-trans-dec-2-enoyl-ACPNAD+ oxidoreductase (A-specific) | 9-methyl-trans-dec-2-enoyl-ACP + proton + Nicotinamide adenine dinucleotide - reduced -> 9-methyl-decanoyl-ACP + Nicotinamide adenine dinucleotide | cytoplasm | 1.3.1.9 | HMPREF1310_RS09125 | -
9-methyl-decanoyl-ACPmalonyl-[acyl-carrier-protein] C-acyltransferase (decarboxylating) | 9-methyl-decanoyl-ACP + proton + Malonyl-[acyl-carrier protein] -> 11-methyl-3-oxo-dodecanoyl-ACP + acyl carrier protein + Carbon dioxide | cytoplasm | 2.3.1.41 | HMPREF1310_RS11645 and (HMPREF1310_RS11625 or HMPREF1310_RS01915) | -
11-methyl-3-oxo-dodecanoyl-ACPNADP+ oxidoreductase | 11-methyl-3-oxo-dodecanoyl-ACP + proton + Nicotinamide adenine dinucleotide phosphate - reduced <-> 11-methyl-3-hydroxy-dodecanoyl-ACP + Nicotinamide adenine dinucleotide phosphate | cytoplasm | 1.1.1.100 | HMPREF1310_RS01895 or HMPREF1310_RS11635 or HMPREF1310_RS00500 | -
11-methyl-3-hydroxy-dodecanoyl-ACP hydro-lyase | 11-methyl-3-hydroxy-dodecanoyl-ACP -> 11-methyl-trans-dodec-2-enoyl-ACP + Water | cytoplasm | 4.2.1.59 | - | -
11-methyl-trans-dodec-2-enoyl-ACPNAD+ oxidoreductase (A-specific) | 11-methyl-trans-dodec-2-enoyl-ACP + proton + Nicotinamide adenine dinucleotide - reduced -> 11-methyl-dodecanoyl-ACP + Nicotinamide adenine dinucleotide | cytoplasm | 1.3.1.9 | HMPREF1310_RS09125 | -
11-methyl-dodecanoyl-ACPmalonyl-[acyl-carrier-protein] C-acyltransferase (decarboxylating) | 11-methyl-dodecanoyl-ACP + proton + Malonyl-[acyl-carrier protein] -> 13-methyl-3-oxo-tetra-decanoyl-ACP + acyl carrier protein + Carbon dioxide | cytoplasm | 2.3.1.41 | (HMPREF1310_RS11625 or HMPREF1310_RS01915) and HMPREF1310_RS11645 | -
13-methyl-3-oxo-tetra-decanoyl-ACPNADP+ oxidoreductase | 13-methyl-3-oxo-tetra-decanoyl-ACP + proton + Nicotinamide adenine dinucleotide phosphate - reduced <-> 13-methyl-3-hydroxy-tetra-decanoyl-ACP + Nicotinamide adenine dinucleotide phosphate | cytoplasm | 1.1.1.100 | HMPREF1310_RS11635 or HMPREF1310_RS00500 or HMPREF1310_RS01895 | -
13-methyl-3-hydroxy-tetra-decanoyl-ACP hydro-lyase | 13-methyl-3-hydroxy-tetra-decanoyl-ACP -> 13-methyl-trans-tetra-dec-2-enoyl-ACP + Water | cytoplasm | 4.2.1.59 | - | -
13-methyl-trans-tetra-dec-2-enoyl-ACPNAD+ oxidoreductase (A-specific) | 13-methyl-trans-tetra-dec-2-enoyl-ACP + proton + Nicotinamide adenine dinucleotide - reduced -> 13-methyl-tetra-decanoyl-ACP + Nicotinamide adenine dinucleotide | cytoplasm | 1.3.1.9 | HMPREF1310_RS09125 | -
13-methyl-tetra-decanoyl-ACPmalonyl-[acyl-carrier-protein] C-acyltransferase (decarboxylating) | 13-methyl-tetra-decanoyl-ACP + proton + Malonyl-[acyl-carrier protein] -> 15-methyl-3-oxo-hexa-decanoyl-ACP + acyl carrier protein + Carbon dioxide | cytoplasm | 2.3.1.41 | HMPREF1310_RS11645 and (HMPREF1310_RS01915 or HMPREF1310_RS11625) | -
15-methyl-3-oxo-hexa-decanoyl-ACPNADP+ oxidoreductase | 15-methyl-3-oxo-hexa-decanoyl-ACP + proton + Nicotinamide adenine dinucleotide phosphate - reduced <-> 15-methyl-3-hydroxy-hexa-decanoyl-ACP + Nicotinamide adenine dinucleotide phosphate | cytoplasm | 1.1.1.100 | HMPREF1310_RS01895 or HMPREF1310_RS00500 or HMPREF1310_RS11635 | -
15-methyl-3-hydroxy-hexa-decanoyl-ACP hydro-lyase | 15-methyl-3-hydroxy-hexa-decanoyl-ACP -> 15-methyl-trans-hexa-dec-2-enoyl-ACP + Water | cytoplasm | 4.2.1.59 | - | -
15-methyl-trans-hexa-dec-2-enoyl-ACPNAD+ oxidoreductase (A-specific) | 15-methyl-trans-hexa-dec-2-enoyl-ACP + proton + Nicotinamide adenine dinucleotide - reduced -> 15-methyl-hexa-decanoyl-ACP + Nicotinamide adenine dinucleotide | cytoplasm | 1.3.1.9 | HMPREF1310_RS09125 | -
4-methyl-3-oxo-hexanoyl-ACPmalonyl-[acyl-carrier-protein] C-acyltransferase (decarboxylating) | 2-methylbutanoyl-ACP,2-methylbutyryl-ACP + proton + Malonyl-[acyl-carrier protein] -> 4-methyl-3-oxo-hexanoyl-ACP + acyl carrier protein + Carbon dioxide | cytoplasm | 2.3.1.41 | HMPREF1310_RS11645 and (HMPREF1310_RS01915 or HMPREF1310_RS11625) | -
4-methyl-3-oxo-hexanoyl-ACPNADP+ oxidoreductase | 4-methyl-3-oxo-hexanoyl-ACP + proton + Nicotinamide adenine dinucleotide phosphate - reduced <-> 4-methyl-3-hydroxy-hexanoyl-ACP + Nicotinamide adenine dinucleotide phosphate | cytoplasm | 1.1.1.100 | HMPREF1310_RS11635 or HMPREF1310_RS00500 or HMPREF1310_RS01895 | -
4-methyl-3-hydroxy-hexanoyl-ACP hydro-lyase | 4-methyl-3-hydroxy-hexanoyl-ACP -> 4-methyl-trans-hex-2-enoyl-ACP + Water | cytoplasm | 4.2.1.59 | - | -
4-methyl-trans-hex-2-enoyl-ACPNAD+ oxidoreductase (A-specific) | 4-methyl-trans-hex-2-enoyl-ACP + proton + Nicotinamide adenine dinucleotide - reduced -> 4-methyl-hexanoyl-ACP + Nicotinamide adenine dinucleotide | cytoplasm | 1.3.1.9 | HMPREF1310_RS09125 | -
4-methyl-hexanoyl-ACPmalonyl-[acyl-carrier-protein] C-acyltransferase (decarboxylating) | 4-methyl-hexanoyl-ACP + proton + Malonyl-[acyl-carrier protein] -> 6-methyl-3-oxo-octanoyl-ACP + acyl carrier protein + Carbon dioxide | cytoplasm | 2.3.1.41 | (HMPREF1310_RS11625 or HMPREF1310_RS01915) and HMPREF1310_RS11645 | -
6-methyl-3-oxo-octanoyl-ACPNADP+ oxidoreductase | 6-methyl-3-oxo-octanoyl-ACP + proton + Nicotinamide adenine dinucleotide phosphate - reduced <-> 6-methyl-3-hydroxy-octanoyl-ACP + Nicotinamide adenine dinucleotide phosphate | cytoplasm | 1.1.1.100 | HMPREF1310_RS01895 or HMPREF1310_RS00500 or HMPREF1310_RS11635 | -
6-methyl-3-hydroxy-octanoyl-ACP hydro-lyase | 6-methyl-3-hydroxy-octanoyl-ACP -> 6-methyl-trans-oct-2-enoyl-ACP + Water | cytoplasm | 4.2.1.59 | - | -
6-methyl-trans-oct-2-enoyl-ACPNAD+ oxidoreductase (A-specific) | 6-methyl-trans-oct-2-enoyl-ACP + proton + Nicotinamide adenine dinucleotide - reduced -> 6-methyl-octanoyl-ACP + Nicotinamide adenine dinucleotide | cytoplasm | 1.3.1.9 | HMPREF1310_RS09125 | -
6-methyl-octanoyl-ACPmalonyl-[acyl-carrier-protein] C-acyltransferase (decarboxylating) | 6-methyl-octanoyl-ACP + proton + Malonyl-[acyl-carrier protein] -> 8-methyl-3-oxo-decanoyl-ACP + acyl carrier protein + Carbon dioxide | cytoplasm | 2.3.1.41 | (HMPREF1310_RS01915 or HMPREF1310_RS11625) and HMPREF1310_RS11645 | -
8-methyl-3-oxo-decanoyl-ACPNADP+ oxidoreductase | 8-methyl-3-oxo-decanoyl-ACP + proton + Nicotinamide adenine dinucleotide phosphate - reduced <-> 8-methyl-3-hydroxy-decanoyl-ACP + Nicotinamide adenine dinucleotide phosphate | cytoplasm | 1.1.1.100 | HMPREF1310_RS01895 or HMPREF1310_RS00500 or HMPREF1310_RS11635 | -
8-methyl-3-hydroxy-decanoyl-ACP hydro-lyase | 8-methyl-3-hydroxy-decanoyl-ACP -> 8-methyl-trans-dec-2-enoyl-ACP + Water | cytoplasm | 4.2.1.59 | - | -
8-methyl-trans-dec-2-enoyl-ACPNAD+ oxidoreductase (A-specific) | 8-methyl-trans-dec-2-enoyl-ACP + proton + Nicotinamide adenine dinucleotide - reduced -> 8-methyl-decanoyl-ACP + Nicotinamide adenine dinucleotide | cytoplasm | 1.3.1.9 | HMPREF1310_RS09125 | -
8-methyl-decanoyl-ACPmalonyl-[acyl-carrier-protein] C-acyltransferase (decarboxylating) | 8-methyl-decanoyl-ACP + proton + Malonyl-[acyl-carrier protein] -> 10-methyl-3-oxo-dodecanoyl-ACP + acyl carrier protein + Carbon dioxide | cytoplasm | 2.3.1.41 | HMPREF1310_RS11645 and (HMPREF1310_RS11625 or HMPREF1310_RS01915) | -
10-methyl-3-oxo-dodecanoyl-ACPNADP+ oxidoreductase | 10-methyl-3-oxo-dodecanoyl-ACP + proton + Nicotinamide adenine dinucleotide phosphate - reduced <-> 10-methyl-3-hydroxy-dodecanoyl-ACP + Nicotinamide adenine dinucleotide phosphate | cytoplasm | 1.1.1.100 | HMPREF1310_RS01895 or HMPREF1310_RS00500 or HMPREF1310_RS11635 | -
10-methyl-3-hydroxy-dodecanoyl-ACP hydro-lyase | 10-methyl-3-hydroxy-dodecanoyl-ACP -> 10-methyl-trans-dodec-2-enoyl-ACP + Water | cytoplasm | 4.2.1.59 | - | -
10-methyl-trans-dodec-2-enoyl-ACPNAD+ oxidoreductase (A-specific) | 10-methyl-trans-dodec-2-enoyl-ACP + proton + Nicotinamide adenine dinucleotide - reduced -> 10-methyl-dodecanoyl-ACP + Nicotinamide adenine dinucleotide | cytoplasm | 1.3.1.9 | HMPREF1310_RS09125 | -
10-methyl-dodecanoyl-ACPmalonyl-[acyl-carrier-protein] C-acyltransferase (decarboxylating) | 10-methyl-dodecanoyl-ACP + proton + Malonyl-[acyl-carrier protein] -> 12-methyl-3-oxo-tetra-decanoyl-ACP + acyl carrier protein + Carbon dioxide | cytoplasm | 2.3.1.41 | (HMPREF1310_RS11625 or HMPREF1310_RS01915) and HMPREF1310_RS11645 | -
12-methyl-3-oxo-tetra-decanoyl-ACPNADP+ oxidoreductase | 12-methyl-3-oxo-tetra-decanoyl-ACP + proton + Nicotinamide adenine dinucleotide phosphate - reduced <-> 12-methyl-3-hydroxy-tetra-decanoyl-ACP + Nicotinamide adenine dinucleotide phosphate | cytoplasm | 1.1.1.100 | HMPREF1310_RS01895 or HMPREF1310_RS11635 or HMPREF1310_RS00500 | -
12-methyl-3-hydroxy-tetra-decanoyl-ACP hydro-lyase | 12-methyl-3-hydroxy-tetra-decanoyl-ACP -> 12-methyl-trans-tetra-dec-2-enoyl-ACP + Water | cytoplasm | 4.2.1.59 | - | -
12-methyl-trans-tetra-dec-2-enoyl-ACPNAD+ oxidoreductase (A-specific) | 12-methyl-trans-tetra-dec-2-enoyl-ACP + proton + Nicotinamide adenine dinucleotide - reduced -> 12-methyl-tetra-decanoyl-ACP + Nicotinamide adenine dinucleotide | cytoplasm | 1.3.1.9 | HMPREF1310_RS09125 | -
12-methyl-tetra-decanoyl-ACPmalonyl-[acyl-carrier-protein] C-acyltransferase (decarboxylating) | 12-methyl-tetra-decanoyl-ACP + proton + Malonyl-[acyl-carrier protein] -> 14-methyl-3-oxo-hexa-decanoyl-ACP + acyl carrier protein + Carbon dioxide | cytoplasm | 2.3.1.41 | (HMPREF1310_RS01915 or HMPREF1310_RS11625) and HMPREF1310_RS11645 | -
14-methyl-3-oxo-hexa-decanoyl-ACPNADP+ oxidoreductase | 14-methyl-3-oxo-hexa-decanoyl-ACP + proton + Nicotinamide adenine dinucleotide phosphate - reduced <-> 14-methyl-3-hydroxy-hexa-decanoyl-ACP + Nicotinamide adenine dinucleotide phosphate | cytoplasm | 1.1.1.100 | HMPREF1310_RS01895 or HMPREF1310_RS00500 or HMPREF1310_RS11635 | -
14-methyl-3-hydroxy-hexa-decanoyl-ACP hydro-lyase | 14-methyl-3-hydroxy-hexa-decanoyl-ACP -> 14-methyl-trans-hexa-dec-2-enoyl-ACP + Water | cytoplasm | 4.2.1.59 | - | -
14-methyl-trans-hexa-dec-2-enoyl-ACPNAD+ oxidoreductase (A-specific) | 14-methyl-trans-hexa-dec-2-enoyl-ACP + proton + Nicotinamide adenine dinucleotide - reduced -> 14-methyl-hexa-decanoyl-ACP + Nicotinamide adenine dinucleotide | cytoplasm | 1.3.1.9 | HMPREF1310_RS09125 | -
enoyl-[acyl-carrier-protein] reductase (NADH) (n-C10:0) | proton + Nicotinamide adenine dinucleotide - reduced + trans-Dec-2-enoyl-[acyl-carrier protein] -> Decanoyl-ACP (n-C10:0ACP) + Nicotinamide adenine dinucleotide | cytoplasm | 1.3.1.9 | HMPREF1310_RS09125 | -
3-oxoacyl-[acyl-carrier-protein] synthase (n-C12:0) | Decanoyl-ACP (n-C10:0ACP) + proton + Malonyl-[acyl-carrier protein] -> 3-Oxododecanoyl-[acyl-carrier protein] + acyl carrier protein + Carbon dioxide | cytoplasm | 2.3.1.41 | (HMPREF1310_RS11645 and (HMPREF1310_RS01915 or HMPREF1310_RS11625)) or HMPREF1310_RS06770 | -
3-oxoacyl-[acyl-carrier-protein] reductase (n-C12:0) | 3-Oxododecanoyl-[acyl-carrier protein] + proton + Nicotinamide adenine dinucleotide phosphate - reduced <-> (R)-3-Hydroxydodecanoyl-[acyl-carrier protein] + Nicotinamide adenine dinucleotide phosphate | cytoplasm | 1.1.1.100 | HMPREF1310_RS01895 or HMPREF1310_RS00500 or HMPREF1310_RS11635 | -
10-methyl-trans-undec-2-enoyl-ACPNAD+ oxidoreductase (A-specific) | 10-methyl-trans-undec-2-enoyl-ACP + proton + Nicotinamide adenine dinucleotide - reduced -> 10-methyl-undecanoyl-ACP + Nicotinamide adenine dinucleotide | cytoplasm | 1.3.1.9 | HMPREF1310_RS09125 | -
10-methyl-undecanoyl-ACPmalonyl-[acyl-carrier-protein] C-acyltransferase (decarboxylating) | 10-methyl-undecanoyl-ACP + proton + Malonyl-[acyl-carrier protein] -> 12-methyl-3-oxo-tridecanoyl-ACP + acyl carrier protein + Carbon dioxide | cytoplasm | 2.3.1.41 | (HMPREF1310_RS01915 or HMPREF1310_RS11625) and HMPREF1310_RS11645 | -
12-methyl-3-oxo-tridecanoyl-ACPNADP+ oxidoreductase | 12-methyl-3-oxo-tridecanoyl-ACP + proton + Nicotinamide adenine dinucleotide phosphate - reduced <-> 12-methyl-3-hydroxy-tridecanoyl-ACP + Nicotinamide adenine dinucleotide phosphate | cytoplasm | 1.1.1.100 | HMPREF1310_RS00500 or HMPREF1310_RS11635 or HMPREF1310_RS01895 | -
enoyl-[acyl-carrier-protein] reductase (NADH) (n-C12:0) | proton + Nicotinamide adenine dinucleotide - reduced + trans-Dodec-2-enoyl-[acyl-carrier protein] -> Dodecanoyl-ACP (n-C12:0ACP) + Nicotinamide adenine dinucleotide | cytoplasm | 1.3.1.9 | HMPREF1310_RS09125 | -
12-methyl-trans-tridec-2-enoyl-ACPNAD+ oxidoreductase (A-specific) | 12-methyl-trans-tridec-2-enoyl-ACP + proton + Nicotinamide adenine dinucleotide - reduced -> 12-methyl-tridecanoyl-ACP + Nicotinamide adenine dinucleotide | cytoplasm | 1.3.1.9 | HMPREF1310_RS09125 | -
12-methyl-tridecanoyl-ACPmalonyl-[acyl-carrier-protein] C-acyltransferase (decarboxylating) | 12-methyl-tridecanoyl-ACP + proton + Malonyl-[acyl-carrier protein] -> 14-methyl-3-oxo-pentadecanoyl-ACP + acyl carrier protein + Carbon dioxide | cytoplasm | 2.3.1.41 | HMPREF1310_RS11645 and (HMPREF1310_RS01915 or HMPREF1310_RS11625) | -
14-methyl-3-oxo-pentadecanoyl-ACPNADP+ oxidoreductase | 14-methyl-3-oxo-pentadecanoyl-ACP + proton + Nicotinamide adenine dinucleotide phosphate - reduced <-> 14-methyl-3-hydroxy-pentadecanoyl-ACP + Nicotinamide adenine dinucleotide phosphate | cytoplasm | 1.1.1.100 | HMPREF1310_RS01895 or HMPREF1310_RS11635 or HMPREF1310_RS00500 | -
enoyl-[acyl-carrier-protein] reductase (NADH) (n-C14:0) | proton + Nicotinamide adenine dinucleotide - reduced + trans-Tetradec-2-enoyl-[acyl-carrier protein] -> Myristoyl-ACP (n-C14:0ACP) + Nicotinamide adenine dinucleotide | cytoplasm | 1.3.1.9 | HMPREF1310_RS09125 | -
3-oxoacyl-[acyl-carrier-protein] synthase (n-C16:0) | proton + Malonyl-[acyl-carrier protein] + Myristoyl-ACP (n-C14:0ACP) -> 3-Oxohexadecanoyl-[acyl-carrier protein] + acyl carrier protein + Carbon dioxide | cytoplasm | 2.3.1.41 | ((HMPREF1310_RS01915 or HMPREF1310_RS11625) and HMPREF1310_RS11645) or HMPREF1310_RS06770 | -
3-oxoacyl-[acyl-carrier-protein] reductase (n-C16:0) | 3-Oxohexadecanoyl-[acyl-carrier protein] + proton + Nicotinamide adenine dinucleotide phosphate - reduced <-> R-3-hydroxypalmitoyl-[acyl-carrier protein] + Nicotinamide adenine dinucleotide phosphate | cytoplasm | 1.1.1.100 | HMPREF1310_RS00500 or HMPREF1310_RS11635 or HMPREF1310_RS01895 | -
14-methyl-trans-pentadec-2-enoyl-ACPNAD+ oxidoreductase (A-specific) | 14-methyl-trans-pentadec-2-enoyl-ACP + proton + Nicotinamide adenine dinucleotide - reduced -> 14-methyl-pentadecanoyl-ACP + Nicotinamide adenine dinucleotide | cytoplasm | 1.3.1.9 | HMPREF1310_RS09125 | -
enoyl-[acyl-carrier-protein] reductase (NADH) (n-C16:0) | proton + Nicotinamide adenine dinucleotide - reduced + trans-Hexadec-2-enoyl-[acyl-carrier protein] -> Nicotinamide adenine dinucleotide + Palmitoyl-ACP (n-C16:0ACP) | cytoplasm | 1.3.1.9 | HMPREF1310_RS09125 | -
3-oxoacyl-[acyl-carrier-protein] synthase (n-C18:0) | proton + Malonyl-[acyl-carrier protein] + Palmitoyl-ACP (n-C16:0ACP) -> 3-Oxooctadecanoyl-[acyl-carrier protein] + acyl carrier protein + Carbon dioxide | cytoplasm | 2.3.1.41 | HMPREF1310_RS11645 and (HMPREF1310_RS01915 or HMPREF1310_RS11625) | -
3-oxoacyl-[acyl-carrier-protein] reductase (n-C18:0) | 3-Oxooctadecanoyl-[acyl-carrier protein] + proton + Nicotinamide adenine dinucleotide phosphate - reduced <-> (R)-3-Hydroxyoctadecanoyl-[acyl-carrier protein] + Nicotinamide adenine dinucleotide phosphate | cytoplasm | 1.1.1.100 | HMPREF1310_RS01895 or HMPREF1310_RS11635 or HMPREF1310_RS00500 | -
enoyl-[acyl-carrier-protein] reductase (NADH) (n-C18:0) | proton + Nicotinamide adenine dinucleotide - reduced + trans-octadec-2-enoyl-[acyl-carrier protein] -> Nicotinamide adenine dinucleotide + Octadecanoyl-ACP (n-C18:0ACP) | cytoplasm | 1.3.1.9 | HMPREF1310_RS09125 | -
enoyl-[acyl-carrier-protein] reductase (NADH) (n-C4:0) | But-2-enoyl-[acyl-carrier protein] + proton + Nicotinamide adenine dinucleotide - reduced -> Butyryl-ACP (n-C4:0ACP) + Nicotinamide adenine dinucleotide | cytoplasm | 1.3.1.9 | HMPREF1310_RS09125 | -
3-oxoacyl-[acyl-carrier-protein] synthase (n-C6:0) | Butyryl-ACP (n-C4:0ACP) + proton + Malonyl-[acyl-carrier protein] -> 3-Oxohexanoyl-[acyl-carrier protein] + acyl carrier protein + Carbon dioxide | cytoplasm | 2.3.1.41 | (HMPREF1310_RS11645 and (HMPREF1310_RS11625 or HMPREF1310_RS01915)) or HMPREF1310_RS06770 | -
3-oxoacyl-[acyl-carrier-protein] reductase (n-C6:0) | 3-Oxohexanoyl-[acyl-carrier protein] + proton + Nicotinamide adenine dinucleotide phosphate - reduced <-> (R)-3-Hydroxyhexanoyl-[acyl-carrier protein] + Nicotinamide adenine dinucleotide phosphate | cytoplasm | 1.1.1.100 | HMPREF1310_RS11635 or HMPREF1310_RS00500 or HMPREF1310_RS01895 | -
4-methyl-trans-pent-2-enoyl-ACPNAD+ oxidoreductase (A-specific) | 4-methyl-trans-pent-2-enoyl-ACP + proton + Nicotinamide adenine dinucleotide - reduced -> 4-methyl-pentanoyl-ACP + Nicotinamide adenine dinucleotide | cytoplasm | 1.3.1.9 | HMPREF1310_RS09125 | -
4-methyl-pentanoyl-ACPmalonyl-[acyl-carrier-protein] C-acyltransferase (decarboxylating) | 4-methyl-pentanoyl-ACP + proton + Malonyl-[acyl-carrier protein] -> 6-methyl-3-oxo-heptanoyl-ACP + acyl carrier protein + Carbon dioxide | cytoplasm | 2.3.1.41 | (HMPREF1310_RS11625 or HMPREF1310_RS01915) and HMPREF1310_RS11645 | -
6-methyl-3-oxo-heptanoyl-ACPNADP+ oxidoreductase | 6-methyl-3-oxo-heptanoyl-ACP + proton + Nicotinamide adenine dinucleotide phosphate - reduced <-> 6-methyl-3-hydroxy-heptanoyl-ACP + Nicotinamide adenine dinucleotide phosphate | cytoplasm | 1.1.1.100 | HMPREF1310_RS11635 or HMPREF1310_RS00500 or HMPREF1310_RS01895 | -
enoyl-[acyl-carrier-protein] reductase (NADH) (n-C6:0) | proton + Nicotinamide adenine dinucleotide - reduced + trans-Hex-2-enoyl-[acyl-carrier protein] -> Hexanoyl-ACP (n-C6:0ACP) + Nicotinamide adenine dinucleotide | cytoplasm | 1.3.1.9 | HMPREF1310_RS09125 | -
3-oxoacyl-[acyl-carrier-protein] synthase (n-C8:0) | proton + Hexanoyl-ACP (n-C6:0ACP) + Malonyl-[acyl-carrier protein] -> 3-Oxooctanoyl-[acyl-carrier protein] + acyl carrier protein + Carbon dioxide | cytoplasm | 2.3.1.41 | ((HMPREF1310_RS01915 or HMPREF1310_RS11625) and HMPREF1310_RS11645) or HMPREF1310_RS06770 | -
3-oxoacyl-[acyl-carrier-protein] reductase (n-C8:0) | 3-Oxooctanoyl-[acyl-carrier protein] + proton + Nicotinamide adenine dinucleotide phosphate - reduced <-> (R)-3-Hydroxyoctanoyl-[acyl-carrier protein] + Nicotinamide adenine dinucleotide phosphate | cytoplasm | 1.1.1.100 | HMPREF1310_RS01895 or HMPREF1310_RS00500 or HMPREF1310_RS11635 | -
6-methyl-trans-hept-2-enoyl-ACPNAD+ oxidoreductase (A-specific) | 6-methyl-trans-hept-2-enoyl-ACP + proton + Nicotinamide adenine dinucleotide - reduced -> 6-methyl-heptanoyl-ACP + Nicotinamide adenine dinucleotide | cytoplasm | 1.3.1.9 | HMPREF1310_RS09125 | -
6-methyl-heptanoyl-ACPmalonyl-[acyl-carrier-protein] C-acyltransferase (decarboxylating) | 6-methyl-heptanoyl-ACP + proton + Malonyl-[acyl-carrier protein] -> 8-methyl-3-oxo-nonanoyl-ACP + acyl carrier protein + Carbon dioxide | cytoplasm | 2.3.1.41 | HMPREF1310_RS11645 and (HMPREF1310_RS01915 or HMPREF1310_RS11625) | -
8-methyl-3-oxo-nonanoyl-ACPNADP+ oxidoreductase | 8-methyl-3-oxo-nonanoyl-ACP + proton + Nicotinamide adenine dinucleotide phosphate - reduced <-> 8-methyl-3-hydroxy-nonanoyl-ACP + Nicotinamide adenine dinucleotide phosphate | cytoplasm | 1.1.1.100 | HMPREF1310_RS01895 or HMPREF1310_RS11635 or HMPREF1310_RS00500 | -
enoyl-[acyl-carrier-protein] reductase (NADH) (n-C8:0) | proton + Nicotinamide adenine dinucleotide - reduced + trans-Oct-2-enoyl-[acyl-carrier protein] -> Nicotinamide adenine dinucleotide + Octanoyl-ACP (n-C8:0ACP) | cytoplasm | 1.3.1.9 | HMPREF1310_RS09125 | -
3-oxoacyl-[acyl-carrier-protein] synthase (n-C10:0) | proton + Malonyl-[acyl-carrier protein] + Octanoyl-ACP (n-C8:0ACP) -> 3-Oxodecanoyl-[acyl-carrier protein] + acyl carrier protein + Carbon dioxide | cytoplasm | 2.3.1.41 | ((HMPREF1310_RS01915 or HMPREF1310_RS11625) and HMPREF1310_RS11645) or HMPREF1310_RS06770 | -
3-oxoacyl-[acyl-carrier-protein] reductase (n-C10:0) | 3-Oxodecanoyl-[acyl-carrier protein] + proton + Nicotinamide adenine dinucleotide phosphate - reduced <-> (R)-3-Hydroxydecanoyl-[acyl-carrier protein] + Nicotinamide adenine dinucleotide phosphate | cytoplasm | 1.1.1.100 | HMPREF1310_RS01895 or HMPREF1310_RS11635 or HMPREF1310_RS00500 | -
8-methyl-trans-non-2-enoyl-ACPNAD+ oxidoreductase (A-specific) | 8-methyl-trans-non-2-enoyl-ACP + proton + Nicotinamide adenine dinucleotide - reduced -> 8-methyl-nonanoyl-ACP + Nicotinamide adenine dinucleotide | cytoplasm | 1.3.1.9 | HMPREF1310_RS09125 | -
8-methyl-nonanoyl-ACPmalonyl-[acyl-carrier-protein] C-acyltransferase (decarboxylating) | 8-methyl-nonanoyl-ACP + proton + Malonyl-[acyl-carrier protein] -> 10-methyl-3-oxo-undecanoyl-ACP + acyl carrier protein + Carbon dioxide | cytoplasm | 2.3.1.41 | HMPREF1310_RS11645 and (HMPREF1310_RS01915 or HMPREF1310_RS11625) | -
10-methyl-3-oxo-undecanoyl-ACPNADP+ oxidoreductase | 10-methyl-3-oxo-undecanoyl-ACP + proton + Nicotinamide adenine dinucleotide phosphate - reduced <-> 10-methyl-3-hydroxy-undecanoyl-ACP + Nicotinamide adenine dinucleotide phosphate | cytoplasm | 1.1.1.100 | HMPREF1310_RS01895 or HMPREF1310_RS11635 or HMPREF1310_RS00500 | -
3-hydroxyacyl-CoA dehydratase (3-hydroxyisobutyryl-CoA) | 2-Methylprop-2-enoyl-CoA + Water -> (S)-3-Hydroxyisobutyryl-CoA | cytoplasm | 4.2.1.17 | HMPREF1310_RS16640 or HMPREF1310_RS06710 | -
2-Methylprop-2-enoyl-CoA (2-Methylbut-2-enoyl-CoA) | 2-methylcrotonoyl-CoA(4-) + Water <-> (2S,3S)-3-hydroxy-2-methylbutanoyl-CoA(4-) | cytoplasm | 4.2.1.17 | HMPREF1310_RS06710 or HMPREF1310_RS16640 | -
3-hydroxyacyl-CoA dehydrogenase (2-Methylacetoacetyl-CoA) | (2S,3S)-3-hydroxy-2-methylbutanoyl-CoA(4-) + Nicotinamide adenine dinucleotide <-> 2-methylacetoacetyl-CoA(4-) + proton + Nicotinamide adenine dinucleotide - reduced | cytoplasm | 1.1.1.35 | ((HMPREF1310_RS06710 or HMPREF1310_RS16640) and unknown gene) or HMPREF1310_RS06710 or HMPREF1310_RS16640 | -
Fatty-Acid- Coenzyme A Ligase (Tetradecanoate) | ATP + Coenzyme A + tetradecanoate (n-C14:0) -> AMP + Diphosphate + Tetradecanoyl-CoA (n-C14:0CoA) | cytoplasm | 6.2.1.3 | HMPREF1310_RS10240 or WP_004242778.1 or HMPREF1310_RS05210 | -
C160 Fatty Acid Activation | ATP + Coenzyme A + Hexadecanoate (n-C16:0) -> AMP + Palmitoyl-CoA (n-C16:0CoA) + Diphosphate | cytoplasm | 6.2.1.3 | HMPREF1310_RS05210 or WP_004242778.1 or HMPREF1310_RS10240 | -
Fatty-Acid- Coenzyme A Ligase (Hexadecenoate) | ATP + Coenzyme A + Hexadecenoate (n-C16:1) <-> AMP + Hexadecenoyl-CoA (n-C16:1CoA) + Diphosphate | cytoplasm | - | WP_004242778.1 or HMPREF1310_RS10240 or HMPREF1310_RS05210 | -
C180 Fatty Acid Activation | ATP + Coenzyme A + octadecanoate (n-C18:0) -> AMP + Diphosphate + Stearoyl-CoA (n-C18:0CoA) | cytoplasm | 6.2.1.3 | HMPREF1310_RS05210 or WP_004242778.1 or HMPREF1310_RS10240 | -
C181 Fatty Acid Activation | ATP + Coenzyme A + octadecenoate (n-C18:1) -> AMP + Octadecenoyl-CoA (n-C18:1CoA) + Diphosphate | cytoplasm | 6.2.1.3 | HMPREF1310_RS10240 or WP_004242778.1 or HMPREF1310_RS05210 | -
fatty-acid--CoA ligase (ANTEISO15) | ATP + Coenzyme A + Fatty acid (Anteiso-C15:0) <-> fa4coa,Anteiso-C15:0 CoA Anteisopentadecanoyl-CoA + AMP + Diphosphate | cytoplasm | 6.2.1.3 | HMPREF1310_RS10240 or WP_004242778.1 or HMPREF1310_RS05210 | -
fatty-acid--CoA ligase (ANTEISO17) | ATP + Coenzyme A + Fatty acid (Anteiso-C17:0) <-> fa12coa,Anteiso-C17:0 CoA Anteisoheptadecanoyl-CoA + AMP + Diphosphate | cytoplasm | 6.2.1.3 | HMPREF1310_RS10240 or WP_004242778.1 or HMPREF1310_RS05210 | -
fatty-acid--CoA ligase (ISO14) | ATP + Coenzyme A + Fatty acid (Iso-C14:0) <-> AMP + fa1coa,Iso-C14:0 CoA Isotetradecanoyl-CoA + Diphosphate | cytoplasm | 6.2.1.3 | HMPREF1310_RS05210 or HMPREF1310_RS10240 or WP_004242778.1 | -
fatty-acid--CoA ligase (ISO15) | ATP + Coenzyme A + Fatty acid (Iso-C15:0) <-> AMP + fa3coa,Iso-C15:0 CoA Isopentadecanoyl-CoA + Diphosphate | cytoplasm | 6.2.1.3 | HMPREF1310_RS10240 or WP_004242778.1 or HMPREF1310_RS05210 | -
fatty-acid--CoA ligase (ISO16) | ATP + Coenzyme A + Fatty acid (iso-C16:0) <-> AMP + fa6coa,Iso-C16:0 CoA Isohexadecanoyl-CoA + Diphosphate | cytoplasm | 6.2.1.3 | HMPREF1310_RS10240 or WP_004242778.1 or HMPREF1310_RS05210 | -
fatty-acid--CoA ligase (ISO17) | ATP + Coenzyme A + Fatty acid (Iso-C17:0) <-> AMP + fa11coa, Iso-C17:0 CoA Isoheptadecanoyl-CoA + Diphosphate | cytoplasm | 6.2.1.3 | HMPREF1310_RS10240 or WP_004242778.1 or HMPREF1310_RS05210 | -
3-hydroxyacyl-CoA dehydrogenase (acetoacetyl-CoA) | Acetoacetyl-CoA + proton + Nicotinamide adenine dinucleotide - reduced <-> (S)-3-hydroxybutanoyl-CoA(4-) + Nicotinamide adenine dinucleotide | cytoplasm | 1.1.1.35 | (unknown gene and (HMPREF1310_RS16640 or HMPREF1310_RS06710)) or HMPREF1310_RS16640 or HMPREF1310_RS06710 | -
3-hydroxyacyl-CoA dehydratase (3-hydroxybutanoyl-CoA) | (S)-3-hydroxybutanoyl-CoA(4-) <-> crotonoyl-CoA(4-) + Water | cytoplasm | 4.2.1.17 | HMPREF1310_RS16640 or HMPREF1310_RS06710 | -
3-hydroxyacyl-CoA dehydrogenase (3-oxohexanoyl-CoA) | 3-Oxohexanoyl-CoA + proton + Nicotinamide adenine dinucleotide - reduced <-> (S)-3-Hydroxyhexanoyl-CoA + Nicotinamide adenine dinucleotide | cytoplasm | 1.1.1.35 | ((HMPREF1310_RS06710 or HMPREF1310_RS16640) and unknown gene) or HMPREF1310_RS06710 or HMPREF1310_RS16640 | -
3-hydroxyacyl-CoA dehydrogenase (3-oxooctanoyl-CoA) | 3-Oxooctanoyl-CoA + proton + Nicotinamide adenine dinucleotide - reduced <-> (S)-3-Hydroxyoctanoyl-CoA + Nicotinamide adenine dinucleotide | cytoplasm | 1.1.1.35 | (unknown gene and (HMPREF1310_RS16640 or HMPREF1310_RS06710)) or HMPREF1310_RS06710 or HMPREF1310_RS16640 | -
3-hydroxyacyl-CoA dehydratase (3-hydroxyoctanoyl-CoA) | (S)-3-Hydroxyoctanoyl-CoA <-> Water + trans-Oct-2-enoyl-CoA | cytoplasm | 4.2.1.17 | HMPREF1310_RS16640 or HMPREF1310_RS06710 | -
3-hydroxyacyl-CoA dehydrogenase (3-oxodecanoyl-CoA) | 3-Oxodecanoyl-CoA + proton + Nicotinamide adenine dinucleotide - reduced <-> (S)-3-Hydroxydecanoyl-CoA + Nicotinamide adenine dinucleotide | cytoplasm | 1.1.1.35 | ((HMPREF1310_RS06710 or HMPREF1310_RS16640) and unknown gene) or HMPREF1310_RS06710 or HMPREF1310_RS16640 | -
3-hydroxyacyl-CoA dehydratase (3-hydroxydecanoyl-CoA) | (S)-3-Hydroxydecanoyl-CoA <-> trans-Dec-2-enoyl-CoA + Water | cytoplasm | 4.2.1.17 | HMPREF1310_RS06710 or HMPREF1310_RS16640 | -
3-hydroxyacyl-CoA dehydrogenase (3-oxododecanoyl-CoA) | 3-Oxododecanoyl-CoA + proton + Nicotinamide adenine dinucleotide - reduced <-> (S)-3-Hydroxydodecanoyl-CoA + Nicotinamide adenine dinucleotide | cytoplasm | 1.1.1.35 | ((HMPREF1310_RS06710 or HMPREF1310_RS16640) and unknown gene) or HMPREF1310_RS16640 or HMPREF1310_RS06710 | -
3-hydroxyacyl-CoA dehydratase (3-hydroxydodecanoyl-CoA) | (S)-3-Hydroxydodecanoyl-CoA <-> trans-Dodec-2-enoyl-CoA + Water | cytoplasm | 4.2.1.17 | HMPREF1310_RS16640 or HMPREF1310_RS06710 | -
3-hydroxyacyl-CoA dehydrogenase (3-oxotetradecanoyl-CoA) | 3-Oxotetradecanoyl-CoA + proton + Nicotinamide adenine dinucleotide - reduced <-> (S)-3-Hydroxytetradecanoyl-CoA + Nicotinamide adenine dinucleotide | cytoplasm | 1.1.1.35 | ((HMPREF1310_RS16640 or HMPREF1310_RS06710) and unknown gene) or HMPREF1310_RS16640 or HMPREF1310_RS06710 | -
3-hydroxyacyl-CoA dehydratase (3-hydroxytetradecanoyl-CoA) | (S)-3-Hydroxytetradecanoyl-CoA <-> Water + trans-Tetradec-2-enoyl-CoA | cytoplasm | 4.2.1.17 | HMPREF1310_RS06710 or HMPREF1310_RS16640 | -
3-hydroxyacyl-CoA dehydrogenase (3-oxohexadecanoyl-CoA) | 3-oxopalmitoyl-CoA(4-) + proton + Nicotinamide adenine dinucleotide - reduced <-> (S)-3-Hydroxyhexadecanoyl-CoA + Nicotinamide adenine dinucleotide | cytoplasm | 1.1.1.35 | (unknown gene and (HMPREF1310_RS06710 or HMPREF1310_RS16640)) or HMPREF1310_RS16640 or HMPREF1310_RS06710 | -
3-hydroxyacyl-CoA dehydratase (3-hydroxyhexadecanoyl-CoA) | (S)-3-Hydroxyhexadecanoyl-CoA <-> Water + trans-Hexadec-2-enoyl-CoA | cytoplasm | 4.2.1.17 | HMPREF1310_RS06710 or HMPREF1310_RS16640 | -
3-hydroxyadipyl-CoA dehydrogenase (NADH) | (3S)-3-Hydroxyadipyl-CoA + Nicotinamide adenine dinucleotide -> proton + Nicotinamide adenine dinucleotide - reduced + 3-Oxoadipyl-CoA | cytoplasm | 1.1.1.35 | ((HMPREF1310_RS06710 or HMPREF1310_RS16640) and unknown gene) or HMPREF1310_RS16640 or HMPREF1310_RS06710 | -
beta-ketoacyl-ACP synthase | Acetyl-ACP + proton + Malonyl-[acyl-carrier protein] -> acyl carrier protein + Acetoacetyl-ACP + Carbon dioxide | cytoplasm | 2.3.1.41 | ((HMPREF1310_RS11625 or HMPREF1310_RS01915) and HMPREF1310_RS11645) or HMPREF1310_RS06770 | -
3-oxoacyl-[acyl-carrier-protein] reductase (n-C4:0) | Acetoacetyl-ACP + proton + Nicotinamide adenine dinucleotide phosphate - reduced <-> (3R)-3-Hydroxyacyl-[acyl-carrier protein] + Nicotinamide adenine dinucleotide phosphate | cytoplasm | 1.1.1.100 | HMPREF1310_RS11635 or HMPREF1310_RS00500 or HMPREF1310_RS01895 | -
Palmitoyl Coenzyme A Hydrolase | docosanoylcoa + Water <-> Coenzyme A + Behenic acid + proton | cytoplasm | - | HMPREF1310_RS13210 or WP_004252226.1 | -
Palmitoyl Coenzyme A Hydrolase | Water + tetracosanoyl-CoA (n-C24:0CoA) <-> Coenzyme A + proton + lignocerate | cytoplasm | 3.1.2.2 | HMPREF1310_RS13210 or WP_004252226.1 | -
RE3237 | Water + nervonyl coenzyme A <-> Coenzyme A + proton + nervonate | cytoplasm | - | HMPREF1310_RS13210 or WP_004252226.1 | -
RE3238 | 11-cis-eicosenoyl-CoA + Water <-> Eicosenoic acid + Coenzyme A + proton | cytoplasm | - | WP_004252226.1 or HMPREF1310_RS13210 | -
RE3239 | cis-13-docosenoyl-CoA + Water <-> Coenzyme A + docosenoic acid (C22:1) + proton | cytoplasm | - | WP_004252226.1 or HMPREF1310_RS13210 | -